Lreu_LTH5448 (Lactobacillus_reuteri_MM41A_GEM): Alanine and Aspartate Metabolism
Organism: Limosilactobacillus reuteri
7 reactions and 11 genes.
The model file names no subsystems; reactions are grouped by the subsystem or pathway that their identifiers have in BiGG, VMH, KEGG or MetaCyc, so a group may be only a fragment of its pathway.

reaction | equation | compartment | EC | gene rule | PMID
Alanine racemase | L-Alanine ⇌ D-Alanine | cytosol | 5.1.1.1 | HN00_RS00330 or b4053_missing | -
L-alanine transaminase | 2-Oxoglutarate + L-Alanine ⇌ L-Glutamate + Pyruvate | cytosol | 2.6.1.2 | b2290_missing or HN00_RS09725 | -
aspartate transaminase | 2-Oxoglutarate + L-Aspartate ⇌ L-Glutamate + Oxaloacetate | cytosol | 2.6.1.1 | HN00_RS09725 | -
Aspartate racemase | D-Aspartate ⇌ L-Aspartate | cytosol | 5.1.1.13 | HN00_RS00655 | -
Asparagine synthase (glutamine-hydrolysing) | L-Aspartate + ATP + L-Glutamine + H2O → AMP + L-Asparagine + L-Glutamate + H+ + Diphosphate | cytosol | 6.3.5.4 | (LLMG_RS01910_missing or HN00_RS04310) or (HN00_RS04310 or lp_3085_missing) | -
L-asparaginase | L-Asparagine + H2O → L-Aspartate + Ammonium | cytosol | 3.5.1.1, 3.5.1.38, 3.5.5.4 | HN00_RS04520 or b0828_missing | -
Asparagine synthetase | L-Aspartate + ATP + Ammonium → AMP + L-Asparagine + H+ + Diphosphate | cytosol | 6.3.1.1, 6.3.5.4 | HN00_RS04555 or HN00_RS04310 | -

Genes: HN00_RS00330, b4053_missing, b2290_missing, HN00_RS09725, HN00_RS04520, b0828_missing, LLMG_RS01910_missing, HN00_RS04310, lp_3085_missing, HN00_RS04555, HN00_RS00655